# Cardiolipin Biosynthesis CL(18:1(9Z)/18:2(9Z,12Z)/18:4(6Z,9Z,12Z,15Z)/16:0) (SMP0214847)

Organism: Homo sapiens
Category: Metabolite Pathway / Metabolic

## Description
Cardiolipin (CL) is an important component of the inner mitochondrial membrane where it constitutes about 20% of the total lipid composition. It is essential for the optimal function of numerous enzymes that are involved in mitochondrial energy metabolism (Wikipedia). Cardiolipin biosynthesis occurs mainly in the mitochondria, but there also exists an alternative synthesis route for CDP-diacylglycerol that takes place in the endoplasmic reticulum. This second route may supplement this pathway. All membrane-localized enzymes are coloured dark green in the image. First, dihydroxyacetone phosphate (or glycerone phosphate) from glycolysis is used by the cytosolic enzyme glycerol-3-phosphate dehydrogenase [NAD(+)] to synthesize sn-glycerol 3-phosphate. Second, the mitochondrial outer membrane enzyme glycerol-3-phosphate acyltransferase esterifies an acyl-group to the sn-1 position of sn-glycerol 3-phosphate to form 1-acyl-sn-glycerol 3-phosphate (lysophosphatidic acid or LPA). Third, the enzyme 1-acyl-sn-glycerol-3-phosphate acyltransferase converts LPA into phosphatidic acid (PA or 1,2-diacyl-sn-glycerol 3-phosphate) by esterifying an acyl-group to the sn-2 position of the glycerol backbone. PA is then transferred to the inner mitochondrial membrane to continue cardiolipin synthesis. Fourth, magnesium-dependent phosphatidate cytidylyltransferase catalyzes the conversion of PA into CDP-diacylglycerol. Fifth, CDP-diacylglycerol--glycerol-3-phosphate 3-phosphatidyltransferase synthesizes phosphatidylglycerophosphate (PGP). Sixth, phosphatidylglycerophosphatase and protein-tyrosine phosphatase dephosphorylates PGP to form phosphatidylglycerol (PG). Last, cardiolipin synthase catalyzes the synthesis of cardiolipin by transferring a phosphatidyl group from a second CDP-diacylglycerol to PG. It requires a divalent metal cation cofactor.

## Reactions among these elements
1. Dihydroxyacetone phosphate + NADH => Glycerol 3-phosphate + NAD; enzyme: Glycerol-3-phosphate dehydrogenase [NAD(+)], cytoplasmic (GPD1)
2. Oleoyl-CoA + Glycerol 3-phosphate => Coenzyme A + LysoPA(18:1(9Z)/0:0); enzyme: Glycerol-3-phosphate acyltransferase (GPAM), glycerol-3-phosphate acyltransferase
3. LysoPA(18:1(9Z)/0:0) + Linoleoyl-CoA => PA(18:1(9Z)/18:2(9Z,12Z)) + Coenzyme A; enzyme: 1-Acyl-sn-glycerol-3-phosphate acyltransferase epsilon (AGPAT5)
4. Cytidine triphosphate + PA(18:1(9Z)/18:2(9Z,12Z)) => Pyrophosphate + CDP-DG(18:1(9Z)/18:2(9Z,12Z)); enzyme: Phosphatidate cytidylyltransferase 2 (CDS2)
5. CDP-DG(18:1(9Z)/18:2(9Z,12Z)) + Glycerol 3-phosphate => PGP(18:1(9Z)/18:2(9Z,12Z)) + Cytidine monophosphate; enzyme: CDP-diacylglycerol--glycerol-3-phosphate 3-phosphatidyltransferase, mitochondrial (PGS1)

## Proteins
Glycerol-3-phosphate dehydrogenase [NAD(+)], cytoplasmic (GPD1, P21695); 1-Acyl-sn-glycerol-3-phosphate acyltransferase epsilon (AGPAT5, Q9NUQ2); Phosphatidate cytidylyltransferase 2 (CDS2, O95674); CDP-diacylglycerol--glycerol-3-phosphate 3-phosphatidyltransferase, mitochondrial (PGS1, Q32NB8); Phosphatidylglycerophosphatase and protein-tyrosine phosphatase 1 (PTPMT1, Q8WUK0); Cardiolipin synthase (CRLS1, Q9UJA2); Glycerol-3-phosphate acyltransferase

## Genes in the diagram
GPAM

## Metabolites
CDP-DG(18:1(9Z)/18:2(9Z,12Z)); Coenzyme A; Cytidine monophosphate; Cytidine triphosphate; Dihydroxyacetone phosphate; Glycerol 3-phosphate; Hydrogen Ion; Linoleoyl-CoA; LysoPA(18:1(9Z)/0:0); NAD; NADH; Oleoyl-CoA; PA(18:1(9Z)/18:2(9Z,12Z)); PG(16:0/16:0); PGP(18:1(9Z)/18:2(9Z,12Z)); Phosphate; Pyrophosphate; Water

## References
PMID 16678169, PMID 21173190, PMID 22409430, PMID 18238778, PMID 16460752, PMID 24549054, PMID 7772607, PMID 14702039, PMID 17974005